One subsystem of AGORA2 Escherichia coli O104 H4 str 11 02281, a genome-scale metabolic model of Escherichia coli O104 H4 str 11 02281, version 2.01: 17 reactions and 25 genes.

1. 5aizc decarboxylase, EC 4.1.1.21
   5-amino-1-(5-phospho-D-ribosyl)imidazole-4-carboxylate + H+ → 5-amino-1-(5-phospho-D-ribosyl)imidazole + CO2  (cytosol)
   Genes: (BAE61_RS19350 and BAE61_RS19355) or BAE61_RS19350 or BAE61_RS19355

2. 5-Hydroxyisourate amidohydrolase
   5-Hydroxyisourate + H2O ⇌ 5-Hydroxy-2-oxo-4-ureido-2,5-dihydro-1H-imidazole-5-carboxylate + H+  (cytosol)
   Genes: BAE61_RS00515 or WP_000126556.1

3. Adenosine Deaminase, EC 3.5.4.4
   Adenosine + H2O + H+ → Inosine + Ammonium  (cytosol)
   Genes: WP_000567490.1 or BAE61_RS11945

4. Purine-Nucleoside Phosphorylase (Inosine), EC 2.4.2.1, 2.4.2.15
   Inosine + phosphate ⇌ Hypoxanthine + alpha-D-Ribose 1-phosphate  (cytosol)
   Genes: BAE61_RS16510 or BAE61_RS01505 or (WP_000224877.1 or WP_000084573.1)

5. Purine-Nucleoside Phosphorylase (Deoxyinosine), EC 2.4.2.1, 2.4.2.4
   Deoxyinosine + phosphate ⇌ 2-Deoxy-D-ribose 1-phosphate + Hypoxanthine  (cytosol)
   Genes: BAE61_RS16510 or BAE61_RS01505 or (WP_000084573.1 or WP_000224877.1)

6. Purine-Nucleoside Phosphorylase (Deoxyadenosine), EC 2.4.2.1
   2-deoxyadenosine + phosphate ⇌ 2-Deoxy-D-ribose 1-phosphate + Adenine  (cytosol)
   Genes: BAE61_RS16510 or BAE61_RS01505 or (WP_000084573.1 or WP_000224877.1)

7. Purine-Nucleoside Phosphorylase (Deoxyguanosine), EC 2.4.2.1, 2.4.2.4
   Deoxyguanosine + phosphate ⇌ 2-Deoxy-D-ribose 1-phosphate + Guanine  (cytosol)
   Genes: BAE61_RS16510 or BAE61_RS01505 or (WP_000224877.1 or WP_000084573.1)

8. Guanine Deaminase, EC 3.5.4.3
   Guanine + H2O + H+ → Ammonium + Xanthine  (cytosol)
   Genes: (WP_001295158.1 or BAE61_RS03915) or (BAE61_RS11945 or WP_000567490.1)

9. Xanthine phosphoribosyltransferase, reversible, EC 2.4.2.22, 2.4.2.8
   Diphosphate + Xanthosine 5-phosphate ⇌ 5-Phospho-alpha-D-ribose 1-diphosphate + Xanthine  (cytosol)
   Genes: BAE61_RS17240 or BAE61_RS17940 or WP_001291990.1

10. Xanthine:NAD+ Oxidoreductase, EC 1.17.1.4
   H2O + NAD+ + Xanthine → H+ + NADH + Urate  (cytosol)
   Genes: BAE61_RS18160 or (BAE61_RS03840 and BAE61_RS03835 and BAE61_RS03830)

11. Purine-Nucleoside Phosphorylase (Guanosine), EC 2.4.2.1, 2.4.2.15
   Guanosine + phosphate ⇌ Guanine + alpha-D-Ribose 1-phosphate  (cytosol)
   Genes: BAE61_RS16510 or BAE61_RS01505 or (WP_000084573.1 or WP_000224877.1)

12. Purine nucleoside:orthophosphate ribosyltransferase
   Nebularine + phosphate ⇌ Purine + alpha-D-Ribose 1-phosphate  (cytosol)
   Genes: WP_000084573.1 or WP_000224877.1

13. adenosine hydrolase, EC 3.2.2.8
   Adenosine + H2O → Adenine + D-ribose  (cytosol)
   Genes: BAE61_RS26515 or BAE61_RS16755

14. allantoinase, EC 3.5.2.5
   Allantoin + H2O → allantoate + H+  (cytosol)
   Genes: BAE61_RS19300

15. 5-Nucleotidase (IMP), EC 3.1.3.5, 3.1.3.99
   H2O + IMP → Inosine + phosphate  (cytosol)
   Genes: BAE61_RS19150

16. ureidoglycolate dehydrogenase, EC 1.1.1.154
   NAD+ + (-)-Ureidoglycolate → H+ + NADH + Oxalureate  (cytosol)
   Genes: (WP_000703879.1 or BAE61_RS19325) or (BAE61_RS19325 or WP_000703879.1)

17. (S)-urdglyc[c]:nad[c]P+ oxidoreductase, EC 1.1.1.154
   NADP+ + (-)-Ureidoglycolate ⇌ H+ + NADPH + Oxalureate  (cytosol)
   Genes: (WP_000703879.1 or BAE61_RS19325) or (WP_000703879.1 or BAE61_RS19325)

Genes: BAE61_RS19350, BAE61_RS19355, BAE61_RS00515, WP_000126556.1, WP_000567490.1, BAE61_RS11945, BAE61_RS26515, BAE61_RS16755, BAE61_RS19300, WP_001295158.1, BAE61_RS03915, BAE61_RS19150, WP_000084573.1, WP_000224877.1, BAE61_RS16510, BAE61_RS01505, WP_000703879.1, BAE61_RS19325, BAE61_RS17240, BAE61_RS17940, WP_001291990.1, BAE61_RS18160, BAE61_RS03840, BAE61_RS03835, BAE61_RS03830

Subsystem: Purine catabolism